# Carotenoid biosynthesis - Ralstonia pickettii 12J
KEGG pathway rpi00906
Organism: Ralstonia pickettii 12J (Prokaryotes > Bacteria > Betaproteobacteria > Ralstonia)
Projected from a reference pathway through KEGG orthologs, so not all of it need apply to this organism.
Class: Metabolism > Metabolism of terpenoids and polyketides

## Reactions
  Geranylgeranyl diphosphate => Prephytoene diphosphate. 2 Geranylgeranyl diphosphate <=> Diphosphate + Prephytoene diphosphate (R02065, EC 2.5.1.32). Catalysed by 15-cis-phytoene synthase: Rpic_1894.
  Prephytoene diphosphate => 15-cis-Phytoene. Prephytoene diphosphate <=> Diphosphate + 15-cis-Phytoene (R04218, EC 2.5.1.32). Catalysed by 15-cis-phytoene synthase: Rpic_1894.
  Prephytoene diphosphate => 15-cis-Phytoene. Prephytoene diphosphate <=> all-trans-Phytoene + Diphosphate (R07270, EC 2.5.1.32). Catalysed by 15-cis-phytoene synthase: Rpic_1894.
